Gut microbiome atlas model msp_0726: Primary bile acid biosynthesis
Organism: Prevotella sp. CAG:755 (metagenomic species pangenome msp_0726)
4 reactions.
The model file names no subsystems; reactions are grouped by the subsystem or pathway that their identifiers have in BiGG, VMH, KEGG or MetaCyc, so a group may be only a fragment of its pathway.

1. Taurocholate amidohydrolase, EC 3.5.1.24
   H2O + Taurocholate <-> Taurine + Cholate  (cytosol)

2. chenodeoxycholoyltaurine amidohydrolase, EC 3.5.1.24, 3.5.1.74
   H2O + Taurochenodeoxycholate <-> Taurine + Chenodiol  (cytosol)

3. Glycochenodeoxycholate amidohydrolase, EC 3.5.1.24
   H2O + Glycochenodeoxycholate <-> Glycine + Chenodiol  (cytosol)

4. Glycocholate amidohydrolase, EC 3.5.1.24
   H2O + Glycocholate <-> Glycine + Cholate  (cytosol)